A KEGG organism pathway
Organism: Salmonella enterica subsp. enterica serovar Typhimurium T000240 (Prokaryotes > Bacteria > Enterobacteria > Salmonella)
Projected from a reference pathway through KEGG orthologs, so not all of it need apply to this organism.

Reactions:
- sn-Glycerol 3-phosphate => 1-Acyl-sn-glycerol 3-phosphate. sn-Glycerol 3-phosphate + Acyl-CoA <=> 1-Acyl-sn-glycerol 3-phosphate + CoA (R00851, EC 2.3.1.15). Catalysed by glycerol-3-phosphate O-acyltransferase: STMDT12_C43710.
- 1-Acyl-sn-glycerol 3-phosphate => Phosphatidate. Phosphatidate + CoA <=> 1-Acyl-sn-glycerol 3-phosphate + Acyl-CoA (R02241, EC 2.3.1.51). Catalysed by 1-acyl-sn-glycerol-3-phosphate acyltransferase: STMDT12_C32290.
- Glycerol => sn-Glycerol 3-phosphate. ATP + Glycerol <=> ADP + sn-Glycerol 3-phosphate (R00847, EC 2.7.1.30). Catalysed by glycerol kinase: glpK (STMDT12_C42330).
- Acyl phosphate + sn-Glycerol 3-phosphate => 1-Acyl-sn-glycerol 3-phosphate. Acyl phosphate + sn-Glycerol 3-phosphate <=> 1-Acyl-sn-glycerol 3-phosphate + Orthophosphate (R12241, EC 2.3.1.275). Catalysed by acyl phosphate:glycerol-3-phosphate acyltransferase: STMDT12_C32650.
- 1,2-Diacyl-sn-glycerol => Phosphatidate. ATP + 1,2-Diacyl-sn-glycerol <=> ADP + Phosphatidate (R02240, EC 2.7.1.107). Catalysed by diacylglycerol kinase (ATP): STMDT12_C43720.
- Glycerol <=> Glycerone. Glycerol + NAD+ <=> Glycerone + NADH + H+ (R01034, EC 1.1.1.6). Catalysed by glycerol dehydrogenase: gldA (STMDT12_C35840), gldA2 (STMDT12_C42570).
- D-Glycerate => 2-Phospho-D-glycerate. D-Glycerate + ATP <=> 2-Phospho-D-glycerate + ADP (R08572, EC 2.7.1.165). Catalysed by glycerate 2-kinase: STMDT12_C05890, STMDT12_C30120, STMDT12_C33040.
- Acyl-[acyl-carrier protein] => Acyl phosphate. Acyl-[acyl-carrier protein] + Orthophosphate <=> Acyl phosphate + Acyl-carrier protein (R12240, EC 2.3.1.274). Catalysed by phosphate acyltransferase: STMDT12_C12110.

Name of this pathway: Glycerolipid metabolism - Salmonella enterica subsp. enterica serovar Typhimurium T000240
KEGG pathway sem00561
Class: Metabolism > Lipid metabolism
